Path2Models BMID000000142231: Benzoxazinoid biosynthesis
Organism: Streptococcus mutans LJ23
1 reaction and 1 gene.
The model assigns no subsystems; reactions are grouped by the KEGG pathway of their KEGG reaction, so a group may be only a fragment of its pathway. Arrows are two-way because the pipeline did not curate directions.

reaction | equation | compartment | EC | gene rule | PMID
(1S,2R)-1-C-(indol-3-yl)glycerol 3-phosphate D-glyceraldehyde-3-phosphate-lyase | indole + D-glyceraldehyde 3-phosphate ⇌ (1S,2R)-1-C-(indol-3-yl)glycerol 3-phosphate(2-) | intracellular | 4.1.2.8, 4.2.1.20 | SMULJ23_1450 | -